miBC2022_Adlercreutzia_murintestinalis_DSM112345-draft (thh32/MiMiC2): phosphopantothenate biosynthesis I
Organism: an organism or community that the file does not name
6 reactions and 3 genes.

1. 2-dehydropantoate formaldehyde-lyase (3-methyl-2-oxobutanoate-forming), EC 2.1.2.11
   Formaldehyde + 3-Methyl-2-oxobutanoate => 2-Dehydropantoate  (cytosol)
   Genes: NODE_5_length_114693_cov_14.935855_14790_15611

2. 5,10-Methylenetetrahydrofolate:3-methyl-2-oxobutanoate hydroxymethyltransferase, EC 2.1.2.11
   H2O + 3-Methyl-2-oxobutanoate + 5-10-Methylenetetrahydrofolate <=> Tetrahydrofolate + 2-Dehydropantoate  (cytosol)
   Genes: NODE_5_length_114693_cov_14.935855_14790_15611

3. (R)-Pantoate:beta-alanine ligase (AMP-forming), EC 6.3.2.1
   ATP + beta-Alanine + Pantoate => 2 H+ + AMP + PPi + PAN  (cytosol)
   Genes: NODE_5_length_114693_cov_14.935855_15626_16462

4. ATP:pantothenate 4'-phosphotransferase, EC 2.7.1.33
   ATP + PAN => H+ + ADP + 4-phosphopantothenate  (cytosol)
   Genes: NODE_2_length_128759_cov_15.094683_64271_63516

5. ATP:pantothenate 4'-phosphotransferase, EC 2.7.1.33
   ATP + Pantetheine => H+ + ADP + Phosphopantetheine  (cytosol)
   Genes: NODE_2_length_128759_cov_15.094683_64271_63516

6. ATP:pantothenate 4'-phosphotransferase, EC 2.7.1.33
   ATP + N-Pantothenoylcysteine => H+ + ADP + (R)-4'-Phosphopantothenoyl-L-cysteine  (cytosol)
   Genes: NODE_2_length_128759_cov_15.094683_64271_63516

Genes: NODE_5_length_114693_cov_14.935855_14790_15611, NODE_5_length_114693_cov_14.935855_15626_16462, NODE_2_length_128759_cov_15.094683_64271_63516